Lactobacillus sakei subsp sakei DSM 20017 JCM 1157 (complicatedZ/CGP): Glutathione metabolism
Organism: an organism or community that the file does not name
3 reactions and 3 genes.

reaction | equation | compartment | EC | gene rule | PMID
Alanyl Aminopeptidase (Cys-Gly) | L-cysteinylglycine + Water → L-cysteine + Glycine | cytosol | 3.4.11.1, 3.4.11.2, 3.4.11.23, 3.4.13.-, 3.4.13.18 | LEUCM_RS04695 or LEUCM_RS02920 | -
Gamma-Glutamylcysteine Synthetase | ATP + L-cysteine + L-glutamate → ADP + gamma-L-Glutamyl-L-cysteine + proton + hydrogenphosphate | cytosol | 6.3.2.2 | LEUCM_RS07970 | -
Gamma-glutamyltransferase | L-cysteinylglycine + L-glutamate → Reduced glutathione + Water | cytosol | 2.3.2.2 | - | -

Genes: LEUCM_RS04695, LEUCM_RS02920, LEUCM_RS07970